A KEGG organism pathway
Organism: Pteropus vampyrus (Indian flying fox) (Eukaryotes > Animals > Mammals > Chiroptera)
The steps and any description are KEGG's general ones. This genome's genes are matched to them by orthology.

## Interactions and regulation (reference wiring, genes placed by orthology)
RAC1 activates the complex of WASF1/WASF2/WASF3 + ABI1 + NCKAP1/NCKAP1L + CYFIP1/CYFIP2 + BRK1.
CYTH1 group (CYTH1, CYTH2, CYTH4, CYTH3) activates ARF6.
ARF6 activates ARF1.
ARF1 activates the complex of WASF1/WASF2/WASF3 + ABI1 + NCKAP1/NCKAP1L + CYFIP1/CYFIP2 + BRK1.
ARHGEF1 activates RHOA and CDC42.
CDC42 indirectly activates ACTG1/ACTB.
RHOA indirectly activates ACTG1/ACTB.
WASF1/WASF2/WASF3 activates ACTR2 group (ACTR2, ACTR3B, ACTR3, ARPC5L, ARPC5, ARPC4, ARPC3, ARPC1B, ARPC1A, ARPC2).
ACTR2 group activates ACTG1/ACTB.
MYO1B group (MYO1B, MYO1G, MYO1F, MYO1H, MYO1E, MYO1A, MYO1D, MYO1C, MYO5B, MYO5A, MYO5C, MYO6, MYO10, MYH10, MYH9, MYH14, MYH11) binds ACTG1/ACTB.
RAC1 activates WASF2.
WASF2 activates ACTR2 group.
F2 activates LPAR1 group (LPAR1, LPAR2, LPAR5, F2R).
LPAR1 group activates GNA12/GNA13.
GNA12/GNA13 activates ARHGEF1/ARHGEF11/ARHGEF12.
ARHGEF1/ARHGEF11/ARHGEF12 activates RHOA.
RHOA activates ROCK1/ROCK2.
1-Acyl-sn-glycerol 3-phosphate activates LPAR1 group.
SLC9A3R1 activates EZR.
EZR indirectly activates RHOA.
TUBA8 group (TUBA8, TUBA1C, 120587682 [TUBA], 120587683 [TUBA], 120606832 [TUBA], 120618200 [TUBA], 120618203 [TUBA]) inhibits ARHGEF2.
ARHGEF2 activates RHOA.
CDC42 activates WASL.
WASL activates ACTR2 group.
TUBB6 group (TUBB6, TUBB, TUBB4B, TUBB1, TUBB4A, 120589166 [TUBB], 120607707 [TUBB], 120607710 [TUBB]) inhibits ARHGEF2.
IL1B activates IL1R1.
IL1R1 activates the complex of MYD88 + 120610445 [TIRAP].
PTPN6/PTPN11/120614076 [PTPN11] inhibits TRAF6.
TRAF6 activates the complex of TAB1/TAB2/TAB3 + MAP3K7.
The complex of TAB1/TAB2/TAB3 + MAP3K7 activates the complex of IKBKB + CHUK + IKBKG by phosphorylation.
The complex of TAB1/TAB2/TAB3 + MAP3K7 indirectly activates MAPK1/MAPK3, MAPK10/MAPK8/MAPK9 and MAPK13 group (MAPK13, MAPK14, MAPK12, MAPK11).
The complex of IKBKB + CHUK + IKBKG phosphorylates NFKBIA/NFKBIB.
NFKBIA/NFKBIB dissociates from the complex of RELA + NFKB1.
The complex of RELA + NFKB1 induces expression of TNF, IL1B, IL6 and CXCL8.
MAPK10/MAPK8/MAPK9 activates FOS/JUN by phosphorylation.
FOS/JUN induces expression of TNF, IL1B, IL6 and CXCL8.
MAPK1/MAPK3 activates FOS/JUN by phosphorylation.
MAPK13 group activates FOS/JUN by phosphorylation.
NCK1/NCK2 activates WIPF1/WIPF3/WIPF2.
WIPF1/WIPF3/WIPF2 activates WASL.
Lipopolysaccharide activates TLR4.
TLR4 activates the complex of MYD88 + 120610445 [TIRAP].
TLR5 activates MYD88.
MYD88 activates IRAK1/IRAK4.
IRAK1/IRAK4 activates TRAF6.
RPS3 activates RELA.
TNF activates TNFRSF1A.
TNFRSF1A activates TRADD and the complex of FADD + TRADD.
TRADD activates TRAF2.
TRAF2 activates RIPK1.
RIPK1 activates the complex of TAB1/TAB2/TAB3 + MAP3K7.
The complex of FADD + TRADD activates CASP8.
CASP8 activates CASP3 and CASP7.
GAPDH group (GAPDH, 120596623 [GAPDH], 120597822 [GAPDH], 120601718 [GAPDH], 120615795 [GAPDH]) activates TRAF2.
TNFSF10 activates 120606644 [TNFRSF10A_B]/120606646 [TNFRSF10A_B].
120606644 [TNFRSF10A_B]/120606646 [TNFRSF10A_B] activates FADD.
FADD activates CASP8.
FASLG activates FAS.
FAS activates FADD.
TMBIM6 inhibits BAK1 and BAX.
BAX indirectly activates 120597089 [CYC]/120602359 [CYC].
120597089 [CYC]/120602359 [CYC] activates CASP9.
CASP9 activates CASP3 and CASP7.
BAK1 indirectly activates 120597089 [CYC]/120602359 [CYC].
120601530 [ABCF2] indirectly inhibits CASP9.
NLRP3 activates the complex of PYCARD + 120599661 [CASP1].
Lipopolysaccharide activates 120599679 [CASP4].
120599679 [CASP4] activates 120599661 [CASP1].
120599661 [CASP1] activates IL18 and IL1B.

## Genes
120596623: LOW QUALITY PROTEIN: glyceraldehyde-3-phosphate dehydrogenase-like [K00134; EC 1.2.1.12]
120597822: LOW QUALITY PROTEIN: glyceraldehyde-3-phosphate dehydrogenase-like [K00134; EC 1.2.1.12]
120601718: LOW QUALITY PROTEIN: glyceraldehyde-3-phosphate dehydrogenase-like [K00134; EC 1.2.1.12]
GAPDH (120611646): glyceraldehyde-3-phosphate dehydrogenase [K00134; EC 1.2.1.12]
120615795: LOW QUALITY PROTEIN: glyceraldehyde-3-phosphate dehydrogenase-like [K00134; EC 1.2.1.12]
F2 (120606951): prothrombin [K01313; EC 3.4.21.5]
120599661: caspase 1 [K01370; EC 3.4.22.36]
BAX (120606950): apoptosis regulator BAX isoform X1 [K02159]
CASP3 (120618435): caspase-3 isoform X1 [K02187; EC 3.4.22.56]
FADD (120584707): FAS-associated death domain protein [K02373]
NFKB1 (120591230): nuclear factor NF-kappa-B p105 subunit isoform X1 [K02580]
NFKBIB (120596238): NF-kappa-B inhibitor beta isoform X1 [K02581]
RIPK1 (120607712): receptor-interacting serine/threonine-protein kinase 1 [K02861; EC 2.7.11.1]
RPS3 (120590362): small subunit ribosomal protein S3e [K02985]
TNF (120618944): tumor necrosis factor [K03156]
TNFRSF1A (120611633): tumor necrosis factor receptor superfamily member 1A [K03158]
TRADD (120623059): tumor necrosis factor receptor type 1-associated DEATH domain protein [K03171]
TRAF2 (120599784): TNF receptor-associated factor 2 isoform X1 [K03173; EC 2.3.2.27]
TRAF6 (120606104): TNF receptor-associated factor 6 [K03175; EC 2.3.2.27]
F2R (120598929): proteinase-activated receptor 1 [K03914]
LPAR1 (120608747): lysophosphatidic acid receptor 1 isoform X1 [K04289]
LPAR2 (120606604): lysophosphatidic acid receptor 2 [K04291]
GNA12 (120615752): guanine nucleotide-binding protein subunit alpha-12 isoform X1 [K04346]
MAPK1 (120606851): mitogen-activated protein kinase 1 isoform X1 [K04371; EC 2.7.11.24]
MAPK3 (120620121): LOW QUALITY PROTEIN: mitogen-activated protein kinase 3 [K04371; EC 2.7.11.24]
FOS (120619517): proto-oncogene c-Fos [K04379]
IL1R1 (120584449): interleukin-1 receptor type 1 isoform X1 [K04386]
FASLG (120617668): tumor necrosis factor ligand superfamily member 6 [K04389]
FAS (120609345): tumor necrosis factor receptor superfamily member 6 isoform X1 [K04390]
RAC1 (120616613): ras-related C3 botulinum toxin substrate 1 isoform X1 [K04392]
CDC42 (120596202): cell division control protein 42 homolog isoform X1 [K04393]
120599679: LOW QUALITY PROTEIN: caspase-13-like [K04394; EC 3.4.22.57, 3.4.22.64]
CASP7 (120609077): caspase-7 isoform X1 [K04397; EC 3.4.22.60]
CASP8 (120587528): caspase-8 [K04398; EC 3.4.22.61]
CASP9 (120585783): caspase-9 [K04399; EC 3.4.22.62]
TAB1 (120603000): TGF-beta-activated kinase 1 and MAP3K7-binding protein 1 [K04403]
TAB2 (120589386): TGF-beta-activated kinase 1 and MAP3K7-binding protein 2 isoform X1 [K04404]
PAK1 (120590385): serine/threonine-protein kinase PAK 1 isoform X1 [K04409; EC 2.7.11.1]
PAK2 (120592835): serine/threonine-protein kinase PAK 2 [K04410; EC 2.7.11.1]
MAP3K7 (120595002): mitogen-activated protein kinase kinase kinase 7 isoform X1 [K04427; EC 2.7.11.25]
MAPK10 (120588349): mitogen-activated protein kinase 10 isoform X1 [K04440; EC 2.7.11.24]
MAPK8 (120609636): mitogen-activated protein kinase 8 isoform X1 [K04440; EC 2.7.11.24]
MAPK9 (120616614): mitogen-activated protein kinase 9 isoform X1 [K04440; EC 2.7.11.24]
MAPK13 (120597571): mitogen-activated protein kinase 13 [K04441; EC 2.7.11.24]
MAPK14 (120597692): mitogen-activated protein kinase 14 isoform X1 [K04441; EC 2.7.11.24]
MAPK12 (120602825): mitogen-activated protein kinase 12 isoform X1 [K04441; EC 2.7.11.24]
MAPK11 (120602826): mitogen-activated protein kinase 11 isoform X1 [K04441; EC 2.7.11.24]
JUN (120621837): transcription factor AP-1 [K04448]
CHUK (120609204): inhibitor of nuclear factor kappa-B kinase subunit alpha isoform X1 [K04467; EC 2.7.11.10]
RHOA (120582355): transforming protein RhoA [K04513]
ROCK1 (120587763): rho-associated protein kinase 1 isoform X1 [K04514; EC 2.7.11.39]
IL1B (120593744): interleukin-1 beta [K04519]
GNA13 (120599999): guanine nucleotide-binding protein subunit alpha-13 [K04639]
TNFSF10 (120604392): tumor necrosis factor ligand superfamily member 10 [K04721]
120606644: tumor necrosis factor receptor superfamily member 10A/B [K04722]
120606646: tumor necrosis factor receptor superfamily member 10A/B [K04722]
MYD88 (120586750): myeloid differentiation primary response protein MyD88 isoform X1 [K04729]
IRAK1 (120605933): interleukin-1 receptor-associated kinase 1 [K04730; EC 2.7.11.1]
IRAK4 (120618259): interleukin-1 receptor-associated kinase 4 isoform X1 [K04733; EC 2.7.11.1]
NFKBIA (120620765): NF-kappa-B inhibitor alpha [K04734]
RELA (120584840): transcription factor p65 [K04735]
120610445: toll-interleukin 1 receptor (TIR) domain-containing adaptor protein [K05403]
IL6 (120602335): interleukin-6 isoform X1 [K05405]
IL18 (120621996): interleukin-18 [K05482]
BAIAP2 (120600378): BAI1-associated protein 2 [K05627]
ACTG1 (120599974): actin, cytoplasmic 2 [K05692]
ACTB (120615525): actin, cytoplasmic 1 [K05692]
PTPN6 (120611673): tyrosine-protein phosphatase non-receptor type 6 isoform X1 [K05697; EC 3.1.3.48]
TJP1 (120595328): tight junction protein ZO-1 isoform X1 [K05701]
FYN (120608606): tyrosine-protein kinase Fyn isoform X1 [K05703; EC 2.7.10.2]
SRC (120603636): proto-oncogene tyrosine-protein kinase Src [K05704; EC 2.7.10.2]
ITGB1 (120584124): integrin beta-1 [K05719]
PAK3 (120612304): serine/threonine-protein kinase PAK 3 isoform X1 [K05733; EC 2.7.11.1]
WASF2 (120596193): LOW QUALITY PROTEIN: wiskott-Aldrich syndrome protein family member 2 [K05748]
CYFIP1 (120595317): cytoplasmic FMR1 interacting protein [K05749]
CYFIP2 (120613878): cytoplasmic FMR1 interacting protein [K05749]
NCKAP1 (120597076): NCK-associated protein 1 [K05750]
NCKAP1L (120602143): NCK-associated protein 1 [K05750]
BRK1 (120621456): chromosome 3 open reading frame 10 [K05752]
WASF1 (120608472): LOW QUALITY PROTEIN: wiskott-Aldrich syndrome protein family member 1 [K05753]
ARPC5L (120601754): actin-related protein 2/3 complex subunit 5-like protein [K05754]
ARPC5 (120617576): actin-related protein 2/3 complex subunit 5 [K05754]
ARPC4 (120621444): actin-related protein 2/3 complex subunit 4 isoform X1 [K05755]
ARPC3 (120616093): actin-related protein 2/3 complex subunit 3 isoform X1 [K05756]
ARPC1B (120590924): actin-related protein 2/3 complex subunit 1B [K05757]
ARPC1A (120590928): actin-related protein 2/3 complex subunit 1A [K05757]
ARPC2 (120587648): actin-related protein 2/3 complex subunit 2 [K05758]
WASF3 (120602987): wiskott-Aldrich syndrome protein family member 3 [K06083]
CLDN18 (120582121): claudin-18 [K06087]
CLDN10 (120582395): claudin-10 isoform X1 [K06087]
CLDN23 (120589072): claudin-23 [K06087]
CLDN7 (120589637): claudin-7 [K06087]
CLDN4 (120591588): claudin-4 [K06087]
CLDN3 (120591604): claudin-3 [K06087]
CLDN15 (120591733): claudin-15 [K06087]
CLDN16 (120592957): claudin-16 [K06087]
CLDN1 (120593050): claudin-1 [K06087]
CLDN34 (120594217): claudin-34 [K06087]
CLDN8 (120598628): claudin-8 [K06087]
CLDN14 (120598713): claudin-14 [K06087]
CLDN17 (120598745): claudin-17 [K06087]
CLDN11 (120604379): claudin-11 isoform X1 [K06087]
CLDN19 (120607191): claudin-19 [K06087]
CLDN5 (120610516): claudin-5 [K06087]
CLDN20 (120611403): claudin-20 [K06087]
120613124: claudin-34-like [K06087]
CLDN12 (120615050): claudin-12 [K06087]
CLDN2 (120615755): claudin-2 [K06087]
CLDN22 (120618416): claudin-22 [K06087]
120618417: putative claudin-24 [K06087]
CLDN6 (120620299): claudin-6 [K06087]
CLDN9 (120620300): claudin-9 [K06087]
CLDN25 (120622006): putative claudin-25 [K06087]
OCLN (120608260): occludin isoform X1 [K06088]
CTTN (120584635): src substrate cortactin [K06106]
HCLS1 (120586689): hematopoietic lineage cell-specific protein [K06106]
120601530: ATP-binding cassette, subfamily F, member 2 [K06185]
ABL1 (120602712): tyrosine-protein kinase ABL1 isoform X1 [K06619; EC 2.7.10.2]
IKBKB (120595665): inhibitor of nuclear factor kappa-B kinase subunit beta isoform X1 [K07209; EC 2.7.11.10]
IKBKG (120605919): NF-kappa-B essential modulator isoform X1 [K07210]
PTPN11 (120606707): tyrosine-protein phosphatase non-receptor type 11 [K07293; EC 3.1.3.48]
120614076: tyrosine-protein phosphatase non-receptor type 11-like isoform X1 [K07293; EC 3.1.3.48]
NCK1 (120582120): cytoplasmic protein NCK1 isoform X1 [K07365]
120587682: tubulin alpha-1B chain-like [K07374]
120587683: tubulin alpha-4A chain [K07374]
120606832: LOW QUALITY PROTEIN: tubulin alpha-3 chain-like [K07374]
TUBA8 (120607368): tubulin alpha-8 chain [K07374]
120618200: tubulin alpha-1A chain [K07374]
TUBA1C (120618201): tubulin alpha-1C chain [K07374]
120618203: tubulin alpha-1A chain-like [K07374]
TUBB6 (120588919): tubulin beta-6 chain [K07375]
120589166: tubulin beta-3 chain [K07375]
TUBB (120593379): tubulin beta chain [K07375]
TUBB4B (120599744): tubulin beta-4B chain isoform X1 [K07375]
TUBB1 (120603889): tubulin beta-1 chain [K07375]
120607707: tubulin beta-2A chain [K07375]
120607710: tubulin beta-2A chain-like [K07375]
TUBB4A (120615448): LOW QUALITY PROTEIN: tubulin beta-4A chain [K07375]
ARHGEF12 (120606003): rho guanine nucleotide exchange factor 12 isoform X1 [K07532]
RAB1A (120621579): ras-related protein Rab-1A [K07874]
ARF1 (120616651): ADP-ribosylation factor 1 [K07937]
ARF6 (120604459): ADP-ribosylation factor 6 [K07941]
EZR (120611429): ezrin [K08007]
LPAR5 (120611645): lysophosphatidic acid receptor 5 [K08390]
120597089: cytochrome c [K08738]
120602359: cytochrome c [K08738]
CXCL8 (120588198): interleukin-8 isoform X1 [K10030]
TLR4 (120605781): toll-like receptor 4 isoform X1 [K10160]
TLR5 (120619150): toll-like receptor 5 [K10168]
MYH10 (120589718): myosin-10 isoform X1 [K10352]
MYH9 (120614871): myosin-9 isoform X1 [K10352]
MYH14 (120615571): myosin-14 [K10352]
MYH11 (120620431): myosin-11 isoform X1 [K10352]
MYO1B (120587479): unconventional myosin-Ib isoform X1 [K10356]
MYO1G (120589575): unconventional myosin-Ig [K10356]
MYO1F (120598594): unconventional myosin-If [K10356]
MYO1H (120601917): unconventional myosin-Ih [K10356]
MYO1E (120604575): unconventional myosin-Ie isoform X1 [K10356]
MYO1A (120604937): unconventional myosin-Ia isoform X1 [K10356]
MYO1D (120620912): unconventional myosin-Id isoform X1 [K10356]
MYO1C (120621034): unconventional myosin-Ic isoform X1 [K10356]
MYO5B (120585313): unconventional myosin-Vb isoform X1 [K10357]
MYO5A (120623084): unconventional myosin-Va isoform X1 [K10357]
MYO5C (120623086): unconventional myosin-Vc isoform X1 [K10357]
MYO6 (120594980): unconventional myosin-VI isoform X1 [K10358]
NCL (120596961): nucleolin [K11294]
ARHGEF1 (120592367): Rho guanine nucleotide exchange factor 1 [K12330]
ARHGEF11 (120606139): Rho guanine nucleotide exchange factor 11 [K12331]
MYO10 (120586244): unconventional myosin-X isoform X1 [K12559]
ARHGEF2 (120592218): Rho guanine nucleotide exchange factor 2 [K12791]
TAB3 (120615705): TGF-beta-activated kinase 1 and MAP3K7-binding protein 3 isoform X1 [K12793]
PYCARD (120620052): apoptosis-associated speck-like protein containing a CARD [K12799]
NLRP3 (120620477): NACHT, LRR and PYD domains-containing protein 3 [K12800]
120608259: baculoviral IAP repeat-containing protein 1 [K12807]
SLC9A3R1 (120600237): Na(+)/H(+) exchange regulatory cofactor NHE-RF1 [K13365]
SEC24A (120581300): LOW QUALITY PROTEIN: protein transport protein Sec24A [K14007]
SEC24B (120591222): protein transport protein Sec24B isoform X1 [K14007]
SEC24C (120609536): LOW QUALITY PROTEIN: protein transport protein Sec24C [K14007]
SEC24D (120616195): protein transport protein Sec24D [K14007]
BAK1 (120597665): bcl-2 homologous antagonist/killer [K14021]
ACTR2 (120621576): actin-related protein 2 [K17260]
ROCK2 (120621957): rho-associated protein kinase 2 [K17388; EC 2.7.11.39]
CYTH1 (120600390): cytohesin [K18441]
CYTH2 (120606973): cytohesin [K18441]
CYTH4 (120614847): cytohesin [K18441]
CYTH3 (120616555): cytohesin [K18441]
ACTR3B (120601448): actin-related protein 3B isoform X1 [K18584]
ACTR3 (120611917): actin-related protein 3 isoform X1 [K18584]
WIPF1 (120597134): WAS/WASL-interacting protein [K19475]
WIPF3 (120602395): WAS/WASL-interacting protein [K19475]
WIPF2 (120611172): WAS/WASL-interacting protein [K19475]
NCK2 (120584471): cytoplasmic protein NCK2 [K19862]
BAIAP2L1 (120615446): BAI1-associated protein 2-like protein 1 [K20127]
TMED10 (120619514): p24 family protein delta-1 [K20352]
TMBIM6 (120618187): Bax inhibitor 1 [K21889]
WASL (120601232): LOW QUALITY PROTEIN: neural Wiskott-Aldrich syndrome protein [K23612]
ABI1 (120614690): abl interactor 1 [K23649]

Name of this pathway: Pathogenic Escherichia coli infection - Pteropus vampyrus (Indian flying fox)
KEGG pathway pgig05130
Class: Human Diseases > Infectious disease: bacterial
